EMBL GEMs Streptococcus agalactiae 2603V R: Transport, Inner Membrane
Organism: Streptococcus agalactiae 2603V R
56 reactions and 19 genes.
The model file names no subsystems; reactions are grouped by the subsystem or pathway that their identifiers have in BiGG, VMH, KEGG or MetaCyc, so a group may be only a fragment of its pathway.

1. 1,2 diacylglycerol transport via flipping (periplasm to cytoplasm, n-C12:0) (12DGR120tipp)
   1,2-Diacyl-sn-glycerol (didodecanoyl, n-C12:0) [periplasm] => 1,2-Diacyl-sn-glycerol (didodecanoyl, n-C12:0) [cytosol]

2. (R)-Propane-1,2-diol facilitated transport (periplasm) (12PPDRtpp)
   (R)-Propane-1,2-diol [periplasm] <=> (R)-Propane-1,2-diol [cytosol]

3. 2-Acyl-sn-glycero-3-phosphatidate (n-C14:0) transporter via facilitated diffusion (periplasm) (2AGPA140tipp)
   2-tetradecanoyl-sn-glycerol 3-phosphate [periplasm] => 2-tetradecanoyl-sn-glycerol 3-phosphate [cytosol]

4. 2-Acyl-sn-glycero-3-phosphatidate (n-C16:1) transporter via facilitated diffusion (periplasm) (2AGPA161tipp)
   2-hexadec-9-enoyl-sn-glycerol 3-phosphate [periplasm] => 2-hexadec-9-enoyl-sn-glycerol 3-phosphate [cytosol]

5. 2-Acyl-sn-glycero-3-phosphatidate (n-C18:0) transporter via facilitated diffusion (periplasm) (2AGPA180tipp)
   2-octadecanoyl-sn-glycerol 3-phosphate [periplasm] => 2-octadecanoyl-sn-glycerol 3-phosphate [cytosol]

6. 2-Acyl-sn-glycero-3-phosphoethanolamine (n-C12:0) transporter via facilitated diffusion (periplasm) (2AGPE120tipp)
   2-Acyl-sn-glycero-3-phosphoethanolamine (n-C12:0) [periplasm] => 2-Acyl-sn-glycero-3-phosphoethanolamine (n-C12:0) [cytosol]

7. 2-Acyl-sn-glycero-3-phosphoethanolamine (n-C14:1) transporter via facilitated diffusion (periplasm) (2AGPE141tipp)
   2-Acyl-sn-glycero-3-phosphoethanolamine (n-C14:1) [periplasm] => 2-Acyl-sn-glycero-3-phosphoethanolamine (n-C14:1) [cytosol]

8. 2-Acyl-sn-glycero-3-phosphoethanolamine (n-C16:0) transporter via facilitated diffusion (periplasm) (2AGPE160tipp)
   2-Acyl-sn-glycero-3-phosphoethanolamine (n-C16:0) [periplasm] => 2-Acyl-sn-glycero-3-phosphoethanolamine (n-C16:0) [cytosol]

9. 3-hydroxypropionate transport via proton symport (periplasm) (3HPPtpp)
   3-Hydroxypropanoate [cytosol] + H+ [cytosol] => 3-Hydroxypropanoate [periplasm] + H+ [periplasm]

10. 4-hydroxybenzoaldehyde transport in via proton symport  (periplasm) (4HBALDt2pp)
   H+ [periplasm] + 4-Hydroxybenzaldehyde [periplasm] => H+ [cytosol] + 4-Hydroxybenzaldehyde [cytosol]

11. 4 hydroxyphenylacetate transport in via proton symport periplasm (4HOXPACt2pp)
   H+ [periplasm] + 4-Hydroxyphenylacetate [periplasm] => H+ [cytosol] + 4-Hydroxyphenylacetate [cytosol]
   Genes: NP_687980.1

12. 5-Dehydro-D-gluconate transport via proton symport, reversible (periplasm) (5DGLCNt2rpp)
   5-Dehydro-D-gluconate [periplasm] + H+ [periplasm] <=> 5-Dehydro-D-gluconate [cytosol] + H+ [cytosol]

13. Adenine transport via proton symport (reversible) (periplasm) (ADEt2rpp)
   Adenine [periplasm] + H+ [periplasm] <=> Adenine [cytosol] + H+ [cytosol]
   Genes: NP_687399.1

14. L-alanine transport in via proton symport (periplasm) (ALAt2pp)
   L-Alanine [periplasm] + H+ [periplasm] => L-Alanine [cytosol] + H+ [cytosol]
   Genes: NP_688474.1

15. Arginine/ornithine antiporter (periplasm) (ARGORNt7pp)
   Ornithine [cytosol] + L-Arginine [periplasm] <=> L-Arginine [cytosol] + Ornithine [periplasm]
   Genes: NP_689151.1

16. Putrescine/ornithine antiporter (periplasm) (PTRCORNt7pp)
   Ornithine [cytosol] + Putrescine [periplasm] <=> Putrescine [cytosol] + Ornithine [periplasm]

17. L-ascorbate transport via PEP:Pyr PTS (periplasm) (ASCBptspp)
   Phosphoenolpyruvate [cytosol] + L-Ascorbate [periplasm] => L-ascorbate-6-phosphate [cytosol] + Pyruvate [cytosol]

18. Benzaldehyde transport in via proton symport (periplasm) (BZALt2pp)
   H+ [periplasm] + Benzaldehyde [periplasm] => H+ [cytosol] + Benzaldehyde [cytosol]

19. L-carnitine outward transport (H+ antiport) (CRNt2rpp)
   L-Carnitine [periplasm] + H+ [periplasm] <=> L-Carnitine [cytosol] + H+ [cytosol]

20. D-alanine transport in via proton symport (periplasm) (DALAt2pp)
   D-Alanine [periplasm] + H+ [periplasm] => D-Alanine [cytosol] + H+ [cytosol]
   Genes: NP_688474.1

21. D-arabinose transport via proton antiport (periplasm) (DARBt3ipp)
   H+ [periplasm] + D Arabinose [cytosol] => H+ [cytosol] + D Arabinose [periplasm]
   Genes: NP_688683.1

22. D-serine transport in via proton symport (periplasm) (DSERt2pp)
   H+ [periplasm] + D-Serine [periplasm] => H+ [cytosol] + D-Serine [cytosol]
   Genes: NP_688474.1

23. Ethanol reversible transport via diffusion (periplasm) (ETOHtrpp)
   Ethanol [periplasm] <=> Ethanol [cytosol]
   Genes: none (spontaneous)

24. Formaldehyde transport via diffusion (periplasm) (FALDtpp)
   Formaldehyde [periplasm] <=> Formaldehyde [cytosol]
   Genes: none (spontaneous)

25. Iron (II) transport via ABC system (GTP) (periplasm) (FE2Gabcpp)
   GTP [cytosol] + H2O [cytosol] + Fe2+ [periplasm] => Fe2+ [cytosol] + GDP [cytosol] + H+ [cytosol] + Phosphate [cytosol]
   Genes: NP_688493.1

26. Iron (III) transport via ABC system (GTP) (periplasm) (FE3Gabcpp)
   GTP [cytosol] + H2O [cytosol] + Fe3+ [periplasm] => Fe3+ [cytosol] + GDP [cytosol] + H+ [cytosol] + Phosphate [cytosol]
   Genes: NP_688493.1

27. L-galactonate transport via proton symport (periplasm) (GALCTNLt2pp)
   L-Galactonate [periplasm] + H+ [periplasm] => L-Galactonate [cytosol] + H+ [cytosol]

28. D-gluconate transport via proton symport, reversible (periplasm) (GLCNt2rpp)
   D-Gluconate [periplasm] + H+ [periplasm] <=> D-Gluconate [cytosol] + H+ [cytosol]
   Genes: NP_687809.1

29. Glycerol-3-phosphate : phosphate antiporter (periplasm) (GLYC3Pt6pp)
   Phosphate [cytosol] + Glycerol 3-phosphate [periplasm] => Glycerol 3-phosphate [cytosol] + Phosphate [periplasm]
   Genes: NP_688433.1

30. Glycine transport in via proton symport (periplasm) (GLYt2pp)
   Glycine [periplasm] + H+ [periplasm] => Glycine [cytosol] + H+ [cytosol]
   Genes: NP_688474.1

31. H2O transport via diffusion (periplasm) (H2Otpp)
   H2O [periplasm] <=> H2O [cytosol]
   Genes: none (spontaneous)

32. Melibiose transport in via antiport (periplasm) (MELIBt3ipp)
   Melibiose [cytosol] + H+ [periplasm] => H+ [cytosol] + Melibiose [periplasm]

33. S-methylmethionine permease (periplasm) (MMETt2pp)
   H+ [periplasm] + S-Methyl-L-methionine [periplasm] => H+ [cytosol] + S-Methyl-L-methionine [cytosol]
   Genes: NP_688304.1

34. Phosphatidate transport via ABC system (n-C12:0, periplasm) (PA120abcpp)
   ATP [cytosol] + H2O [cytosol] + 1,2-didodecanoyl-sn-glycerol 3-phosphate [cytosol] => ADP [cytosol] + H+ [cytosol] + Phosphate [cytosol] + 1,2-didodecanoyl-sn-glycerol 3-phosphate [periplasm]
   Genes: NP_688335.1

35. Phosphatidate transport via ABC system (n-C14:0, periplasm) (PA140abcpp)
   ATP [cytosol] + H2O [cytosol] + 1,2-ditetradecanoyl-sn-glycerol 3-phosphate [cytosol] => ADP [cytosol] + H+ [cytosol] + Phosphate [cytosol] + 1,2-ditetradecanoyl-sn-glycerol 3-phosphate [periplasm]
   Genes: NP_688335.1

36. Phosphatidate transport via ABC system (n-C16:0, periplasm) (PA160abcpp)
   ATP [cytosol] + H2O [cytosol] + 1,2-dihexadecanoyl-sn-glycerol 3-phosphate [cytosol] => ADP [cytosol] + H+ [cytosol] + Phosphate [cytosol] + 1,2-dihexadecanoyl-sn-glycerol 3-phosphate [periplasm]
   Genes: NP_688335.1

37. Phosphatidate transport via ABC system (n-C16:1, periplasm) (PA161abcpp)
   ATP [cytosol] + H2O [cytosol] + 1,2-dihexadec-9-enoyl-sn-glycerol 3-phosphate [cytosol] => ADP [cytosol] + H+ [cytosol] + Phosphate [cytosol] + 1,2-dihexadec-9-enoyl-sn-glycerol 3-phosphate [periplasm]
   Genes: NP_688335.1

38. Phosphatidate transport via ABC system (n-C18:0, periplasm) (PA180abcpp)
   ATP [cytosol] + H2O [cytosol] + 1,2-dioctadecanoyl-sn-glycerol 3-phosphate [cytosol] => ADP [cytosol] + H+ [cytosol] + Phosphate [cytosol] + 1,2-dioctadecanoyl-sn-glycerol 3-phosphate [periplasm]
   Genes: NP_688335.1

39. Phosphatidate transport via ABC system (n-C18:1, periplasm) (PA181abcpp)
   ATP [cytosol] + H2O [cytosol] + 1,2-dioctadec-11-enoyl-sn-glycerol 3-phosphate [cytosol] => ADP [cytosol] + H+ [cytosol] + Phosphate [cytosol] + 1,2-dioctadec-11-enoyl-sn-glycerol 3-phosphate [periplasm]
   Genes: NP_688335.1

40. Phosphatidylethanolamine transport via ABC system (n-C12:0, periplasm) (PE120abcpp)
   ATP [cytosol] + H2O [cytosol] + Phosphatidylethanolamine (didodecanoyl, n-C12:0) [cytosol] => ADP [cytosol] + H+ [cytosol] + Phosphate [cytosol] + Phosphatidylethanolamine (didodecanoyl, n-C12:0) [periplasm]
   Genes: NP_688335.1

41. Phosphatidylethanolamine transport via ABC system (n-C14:0, periplasm) (PE140abcpp)
   ATP [cytosol] + H2O [cytosol] + Phosphatidylethanolamine (ditetradecanoyl, n-C14:0) [cytosol] => ADP [cytosol] + H+ [cytosol] + Phosphate [cytosol] + Phosphatidylethanolamine (ditetradecanoyl, n-C14:0) [periplasm]
   Genes: NP_688335.1

42. Phosphatidylethanolamine transport via ABC system (n-C14:1, periplasm) (PE141abcpp)
   ATP [cytosol] + H2O [cytosol] + Phosphatidylethanolamine (ditetradec-7-enoyl, n-C14:1) [cytosol] => ADP [cytosol] + H+ [cytosol] + Phosphate [cytosol] + Phosphatidylethanolamine (ditetradec-7-enoyl, n-C14:1) [periplasm]
   Genes: NP_688335.1

43. Phosphatidylethanolamine transport via ABC system (n-C16:0, periplasm) (PE160abcpp)
   ATP [cytosol] + H2O [cytosol] + Phosphatidylethanolamine (dihexadecanoyl, n-C16:0) [cytosol] => ADP [cytosol] + H+ [cytosol] + Phosphate [cytosol] + Phosphatidylethanolamine (dihexadecanoyl, n-C16:0) [periplasm]
   Genes: NP_688335.1

44. Phosphatidylethanolamine transport via ABC system (n-C18:0, periplasm) (PE180abcpp)
   ATP [cytosol] + H2O [cytosol] + Phosphatidylethanolamine (dioctadecanoyl, n-C18:0) [cytosol] => ADP [cytosol] + H+ [cytosol] + Phosphate [cytosol] + Phosphatidylethanolamine (dioctadecanoyl, n-C18:0) [periplasm]
   Genes: NP_688335.1

45. Phosphatidylethanolamine transport via ABC system (n-C18:1, periplasm) (PE181abcpp)
   ATP [cytosol] + H2O [cytosol] + Phosphatidylethanolamine (dioctadec-11-enoyl, n-C18:1) [cytosol] => ADP [cytosol] + H+ [cytosol] + Phosphate [cytosol] + Phosphatidylethanolamine (dioctadec-11-enoyl, n-C18:1) [periplasm]
   Genes: NP_688335.1

46. Phosphatidylglycerol transport via ABC system (n-C16:0, periplasm) (PG160abcpp)
   ATP [cytosol] + H2O [cytosol] + Phosphatidylglycerol (dihexadecanoyl, n-C16:0) [cytosol] => ADP [cytosol] + H+ [cytosol] + Phosphate [cytosol] + Phosphatidylglycerol (dihexadecanoyl, n-C16:0) [periplasm]
   Genes: NP_688335.1

47. Putrescine transport via ABC system (periplasm) (PTRCabcpp), EC 3.6.3.31
   ATP [cytosol] + H2O [cytosol] + Putrescine [periplasm] => ADP [cytosol] + H+ [cytosol] + Phosphate [cytosol] + Putrescine [cytosol]
   Genes: NP_687704.1

48. Quinate transport (periplasm) (QUIN2tpp)
   Quinate [periplasm] <=> Quinate [cytosol]

49. L-serine via sodium symport (periplasm) (SERt4pp)
   Sodium [periplasm] + L-Serine [periplasm] => Sodium [cytosol] + L-Serine [cytosol]
   Genes: NP_688626.1

50. Sucrose transport via PEP:Pyr  (periplasm) (SUCptspp)
   Phosphoenolpyruvate [cytosol] + Sucrose [periplasm] => Pyruvate [cytosol] + Sucrose 6-phosphate [cytosol]
   Genes: NP_688681.1

51. L-threonine  via sodium symport (periplasm) (THRt4pp)
   Sodium [periplasm] + L-Threonine [periplasm] => Sodium [cytosol] + L-Threonine [cytosol]
   Genes: NP_688626.1

52. L-xylulose transport in via proton symport (periplasm) (XYLUt2pp)
   H+ [periplasm] + L-Xylulose [periplasm] => H+ [cytosol] + L-Xylulose [cytosol]

53. L-cysteine export via ABC system (cytoplasm to periplasm) (CYSabc2pp), EC 3.6.3.21
   ATP [cytosol] + L-Cysteine [cytosol] + H2O [cytosol] => ADP [cytosol] + H+ [cytosol] + Phosphate [cytosol] + L-Cysteine [periplasm]
   Genes: NP_688729.1 and NP_688730.1

54. L-cysteine uptake via ABC system (periplasm) (CYSabcpp), EC 3.6.3.21
   ATP [cytosol] + H2O [cytosol] + L-Cysteine [periplasm] => ADP [cytosol] + L-Cysteine [cytosol] + H+ [cytosol] + Phosphate [cytosol]
   Genes: NP_687327.1 and NP_688600.1 and NP_688601.1

55. Glutathione export via ABC system (cytoplasm to periplasm) (GTHRDabc2pp)
   ATP [cytosol] + Reduced glutathione [cytosol] + H2O [cytosol] => ADP [cytosol] + H+ [cytosol] + Phosphate [cytosol] + Reduced glutathione [periplasm]
   Genes: NP_687491.1 or (NP_688729.1 and NP_688730.1)

56. Reduced glutathione via ABC system (periplasm) (GTHRDabcpp)
   ATP [cytosol] + H2O [cytosol] + Reduced glutathione [periplasm] => ADP [cytosol] + Reduced glutathione [cytosol] + H+ [cytosol] + Phosphate [cytosol]

Genes: NP_687980.1, NP_687399.1, NP_688474.1, NP_689151.1, NP_688729.1, NP_688730.1, NP_687327.1, NP_688600.1, NP_688601.1, NP_688683.1, NP_688493.1, NP_687809.1, NP_688433.1, NP_687491.1, NP_688304.1, NP_688335.1, NP_687704.1, NP_688626.1, NP_688681.1